A KEGG organism pathway
Organism: Microbacterium neungamense (Prokaryotes > Bacteria > Actinomycetota > Microbacterium) (part 2 of 6)
Derived from the reference map by orthology, which does not show that the pathway is active here.

Reaction sequence 17
3. AMP <=> ADP. ATP + AMP <=> 2 ADP (R00127, EC 2.7.4.3). Catalysed by adenylate kinase: JSY13_10340.
4. ADP <=> ATP. ATP + NDP <=> ADP + Nucleoside triphosphate (R00331, EC 2.7.4.6). Catalysed by nucleoside-diphosphate kinase: ndk.

Reaction sequence 18 (genes listed for only part of it)
1. L-Histidine <=> Urocanate. L-Histidine <=> Urocanate + Ammonia (R01168, EC 4.3.1.3). Catalysed by histidine ammonia-lyase: hutH (JSY13_09220).
2. Urocanate <=> 4-Imidazolone-5-propanoate. 4-Imidazolone-5-propanoate <=> Urocanate + H2O (R02914, EC 4.2.1.49). Catalysed by urocanate hydratase: JSY13_09215.
3. 4-Imidazolone-5-propanoate <=> N-Formimino-L-glutamate. 4-Imidazolone-5-propanoate + H2O <=> N-Formimino-L-glutamate (R02288, EC 3.5.2.7). Catalysed by imidazolonepropionase: JSY13_09210.
4. N-Formimino-L-glutamate <=> N-Formyl-L-glutamate. Reaction R02286. No gene is listed for this step.
5. N-Formyl-L-glutamate <=> L-Glutamate. Reaction R00525. No gene is listed for this step.
- Alternative to steps 4-5: N-Formimino-L-glutamate <=> L-Glutamate. N-Formimino-L-glutamate + H2O <=> L-Glutamate + Formamide (R02285, EC 3.5.3.8). Catalysed by formiminoglutamase: JSY13_09200.

Reaction sequence 19
1. alpha-D-Glucose <=> alpha-D-Glucose 6-phosphate. Reaction R01786 (JSY13_11675), as in step 1 of reaction sequence 4. Alternatively: Reaction R02189 (JSY13_06045), as in step 1 of reaction sequence 4.
2. alpha-D-Glucose 6-phosphate <=> D-Glucose 1-phosphate. D-Glucose 1-phosphate <=> alpha-D-Glucose 6-phosphate (R00959, EC 5.4.2.2). Catalysed by phosphoglucomutase: JSY13_10995.
3. D-Glucose 1-phosphate <=> UDP-glucose. UTP + D-Glucose 1-phosphate <=> Diphosphate + UDP-glucose (R00289, EC 2.7.7.9). Catalysed by UTP--glucose-1-phosphate uridylyltransferase: galU (JSY13_09425).

Reaction sequence 20
1. Glycine + Lipoylprotein <=> [Protein]-S8-aminomethyldihydrolipoyllysine + CO2 (R03425, EC 1.4.4.2). Catalysed by glycine cleavage system P protein (glycine dehydrogenase): gcvP (JSY13_03460).
2. [Protein]-S8-aminomethyldihydrolipoyllysine + Tetrahydrofolate <=> Dihydrolipoylprotein + 5,10-Methylenetetrahydrofolate + Ammonia (R04125, EC 2.1.2.10). Catalysed by glycine cleavage system T protein (aminomethyltransferase): gcvT (JSY13_03450).
3. Dihydrolipoylprotein <=> Lipoylprotein. Dihydrolipoylprotein + NAD+ <=> Lipoylprotein + NADH + H+ (R03815, EC 1.8.1.4). Catalysed by dihydrolipoyl dehydrogenase: lpdA.
4. From the substrate of step 2: Glycine + Tetrahydrofolate <=> Ammonia + 5,10-Methylenetetrahydrofolate. Glycine + Tetrahydrofolate + NAD+ <=> 5,10-Methylenetetrahydrofolate + Ammonia + CO2 + NADH + H+ (R01221, EC 1.4.1.27). Catalysed by glycine cleavage system P protein (glycine dehydrogenase): gcvP; dihydrolipoyl dehydrogenase: lpdA; glycine cleavage system T protein (aminomethyltransferase): gcvT; glycine cleavage system H protein: gcvH (JSY13_03455).

Reaction sequence 21
1. D-Galactose <=> alpha-D-Galactose (R10619, EC 5.1.3.3). Catalysed by aldose 1-epimerase: JSY13_01020.
2. alpha-D-Galactose <=> alpha-D-Galactose 1-phosphate. ATP + alpha-D-Galactose <=> ADP + alpha-D-Galactose 1-phosphate (R01092, EC 2.7.1.6). Catalysed by galactokinase: galK (JSY13_11025).
3. alpha-D-Galactose 1-phosphate + UDP-glucose <=> UDP-alpha-D-galactose + D-Glucose 1-phosphate. UDP-glucose + alpha-D-Galactose 1-phosphate <=> D-Glucose 1-phosphate + UDP-alpha-D-galactose (R00955, EC 2.7.7.12). Catalysed by UDPglucose--hexose-1-phosphate uridylyltransferase: galT (JSY13_11020).
4. UDP-alpha-D-galactose <=> UDP-glucose. UDP-glucose <=> UDP-alpha-D-galactose (R00291, EC 5.1.3.2). Catalysed by UDP-glucose 4-epimerase: galE (JSY13_09385), galE (JSY13_11030).

Reaction sequence 22
1. 3-Methyl-2-oxobutanoic acid + Acetyl-CoA <=> alpha-Isopropylmalate. alpha-Isopropylmalate + CoA <=> Acetyl-CoA + 3-Methyl-2-oxobutanoic acid + H2O (R01213, EC 2.3.3.13). Catalysed by 2-isopropylmalate synthase: leuA (JSY13_07180).
2. alpha-Isopropylmalate => (2R,3S)-3-Isopropylmalate. alpha-Isopropylmalate <=> 2-Isopropylmaleate + H2O (R03968, EC 4.2.1.33). Catalysed by 3-isopropylmalate/(R)-2-methylmalate dehydratase large subunit: leuC (JSY13_05420); 3-isopropylmalate/(R)-2-methylmalate dehydratase small subunit: leuD (JSY13_05425). Then: (2R,3S)-3-Isopropylmalate <=> 2-Isopropylmaleate + H2O (R04001, EC 4.2.1.33). Catalysed by 3-isopropylmalate/(R)-2-methylmalate dehydratase large subunit: leuC; 3-isopropylmalate/(R)-2-methylmalate dehydratase small subunit: leuD.
3. (2R,3S)-3-Isopropylmalate <=> 4-Methyl-2-oxopentanoate. (2R,3S)-3-Isopropylmalate + NAD+ <=> (2S)-2-Isopropyl-3-oxosuccinate + NADH + H+ (R04426, EC 1.1.1.85). Catalysed by 3-isopropylmalate dehydrogenase: JSY13_05245. Then: 4-Methyl-2-oxopentanoate + CO2 <=> (2S)-2-Isopropyl-3-oxosuccinate (R01652). Non-enzymatic.

Reaction sequence 23
1. D-Glucose 1-phosphate <=> dTDP-glucose. dTTP + D-Glucose 1-phosphate <=> Diphosphate + dTDP-glucose (R02328, EC 2.7.7.24). Catalysed by glucose-1-phosphate thymidylyltransferase: rfbA (JSY13_03910).
2. dTDP-glucose <=> dTDP-4-oxo-6-deoxy-D-glucose. dTDP-glucose <=> dTDP-4-oxo-6-deoxy-D-glucose + H2O (R06513, EC 4.2.1.46). Catalysed by dTDP-glucose 4,6-dehydratase: rfbB (JSY13_03915).
3. dTDP-4-oxo-6-deoxy-D-glucose <=> dTDP-4-dehydro-beta-L-rhamnose (R06514, EC 5.1.3.13). Catalysed by dTDP-4-dehydrorhamnose 3,5-epimerase/reductase: JSY13_03920.
4. dTDP-4-dehydro-beta-L-rhamnose <=> dTDP-L-rhamnose. dTDP-L-rhamnose + NADP+ <=> dTDP-4-dehydro-beta-L-rhamnose + NADPH + H+ (R02777, EC 1.1.1.133). Catalysed by dTDP-4-dehydrorhamnose 3,5-epimerase/reductase: JSY13_03920.

Reaction sequence 24
1. Octanoyl-[acp] <=> [Lipoyl-carrier protein E2]-N6-octanoyl-L-lysine. Octanoyl-[acp] + Lipoyl-carrier protein E2 <=> [Lipoyl-carrier protein E2]-N6-octanoyl-L-lysine + Acyl-carrier protein (R12427, EC 2.3.1.181). Catalysed by lipoyl(octanoyl) transferase: lipB (JSY13_05545).
2. [Lipoyl-carrier protein E2]-N6-octanoyl-L-lysine <=> Enzyme N6-(dihydrolipoyl)lysine. [Lipoyl-carrier protein E2]-N6-octanoyl-L-lysine + [Fe-S] cluster scaffold protein carrying a [4Fe-4S]2+ cluster + 2 S-Adenosyl-L-methionine + 2 Reduced [2Fe-2S] ferredoxin + 8 H+ <=> Enzyme N6-(dihydrolipoyl)lysine + [Fe-S] cluster scaffold protein + 2 Hydrogen sulfide + 4 Fe2+ + 2 L-Methionine + 2 5'-Deoxyadenosine + 2 Oxidized [2Fe-2S] ferredoxin (R12423, EC 2.8.1.8). Catalysed by lipoyl synthase: lipA (JSY13_05540).
3. From the substrate of step 1: Octanoyl-[acp] <=> [Glycine cleavage system H]-N6-octanoyl-L-lysine. Octanoyl-[acp] + Glycine cleavage system H <=> [Glycine cleavage system H]-N6-octanoyl-L-lysine + Acyl-carrier protein (R12428, EC 2.3.1.181). Catalysed by lipoyl(octanoyl) transferase: lipB.
4. [Glycine cleavage system H]-N6-octanoyl-L-lysine <=> Dihydrolipoylprotein. [Glycine cleavage system H]-N6-octanoyl-L-lysine + [Fe-S] cluster scaffold protein carrying a [4Fe-4S]2+ cluster + 2 S-Adenosyl-L-methionine + 2 Reduced [2Fe-2S] ferredoxin + 8 H+ <=> Dihydrolipoylprotein + [Fe-S] cluster scaffold protein + 2 Hydrogen sulfide + 4 Fe2+ + 2 L-Methionine + 2 5'-Deoxyadenosine + 2 Oxidized [2Fe-2S] ferredoxin (R12424, EC 2.8.1.8). Catalysed by lipoyl synthase: lipA.

Reaction sequence 25
1. 3-Phospho-D-glycerate <=> 3-Phosphonooxypyruvate. 3-Phospho-D-glycerate + NAD+ <=> 3-Phosphonooxypyruvate + NADH + H+ (R01513, EC 1.1.1.95). Catalysed by D-3-phosphoglycerate dehydrogenase / 2-oxoglutarate reductase: JSY13_05230, JSY13_11275.
2. 3-Phosphonooxypyruvate <=> O-Phospho-L-serine. O-Phospho-L-serine + 2-Oxoglutarate <=> 3-Phosphonooxypyruvate + L-Glutamate (R04173, EC 2.6.1.52). Catalysed by phosphoserine aminotransferase: JSY13_09505.
3. O-Phospho-L-serine <=> L-Serine. O-Phospho-L-serine + H2O <=> L-Serine + Orthophosphate (R00582, EC 3.1.3.3). Catalysed by phosphoserine phosphatase: serB (JSY13_06975).

Reaction sequence 26
1. L-Glutamate <=> L-Glutamyl 5-phosphate. ATP + L-Glutamate <=> ADP + L-Glutamyl 5-phosphate (R00239, EC 2.7.2.11). Catalysed by glutamate 5-kinase: proB (JSY13_07405).
2. L-Glutamyl 5-phosphate <=> L-Glutamate 5-semialdehyde. L-Glutamate 5-semialdehyde + Orthophosphate + NADP+ <=> L-Glutamyl 5-phosphate + NADPH + H+ (R03313, EC 1.2.1.41). Catalysed by glutamate-5-semialdehyde dehydrogenase: JSY13_07400.
3. L-Glutamate 5-semialdehyde <=> (S)-1-Pyrroline-5-carboxylate. L-Glutamate 5-semialdehyde <=> (S)-1-Pyrroline-5-carboxylate + H2O (R03314). Non-enzymatic.
4. (S)-1-Pyrroline-5-carboxylate <=> L-Proline. L-Proline + NADP+ <=> (S)-1-Pyrroline-5-carboxylate + NADPH + H+ (R01251, EC 1.5.1.2). Catalysed by pyrroline-5-carboxylate reductase: JSY13_01745.

Reaction sequence 27
1. Carbamoyl phosphate + L-Ornithine <=> L-Citrulline. Carbamoyl phosphate + L-Ornithine <=> Orthophosphate + L-Citrulline (R01398, EC 2.1.3.3). Catalysed by ornithine carbamoyltransferase: argF (JSY13_08365).
2. L-Citrulline + L-Aspartate <=> N-(L-Arginino)succinate. ATP + L-Citrulline + L-Aspartate <=> AMP + Diphosphate + N-(L-Arginino)succinate (R01954, EC 6.3.4.5). Catalysed by argininosuccinate synthase: argG (JSY13_00320).
3. N-(L-Arginino)succinate <=> L-Arginine + Fumarate. N-(L-Arginino)succinate <=> Fumarate + L-Arginine (R01086, EC 4.3.2.1). Catalysed by argininosuccinate lyase: argH (JSY13_08360).

Reaction sequence 28
1. D-Fructose 6-phosphate <=> D-Mannose 6-phosphate. D-Mannose 6-phosphate <=> D-Fructose 6-phosphate (R00772, EC 5.3.1.8). Catalysed by mannose-6-phosphate isomerase: manA (JSY13_03975).
2. D-Mannose 6-phosphate <=> D-Mannose 1-phosphate (R01818, EC 5.4.2.8). Catalysed by phosphomannomutase: JSY13_08700.
3. D-Mannose 1-phosphate <=> GDP-mannose. GTP + D-Mannose 1-phosphate <=> Diphosphate + GDP-mannose (R00885, EC 2.7.7.13). Catalysed by mannose-1-phosphate guanylyltransferase: JSY13_08745.

Reaction sequence 29
1. L-Serine <=> O-Acetyl-L-serine. L-Serine + Acetyl-CoA <=> O-Acetyl-L-serine + CoA (R00586, EC 2.3.1.30). Catalysed by serine O-acetyltransferase: cysE (JSY13_04445).
2. O-Acetyl-L-serine + Hydrogen sulfide <=> L-Cysteine. O-Acetyl-L-serine + Hydrogen sulfide <=> L-Cysteine + Acetate (R00897, EC 2.5.1.47). Catalysed by cysteine synthase: cysK (JSY13_04450), JSY13_11395.

Reaction sequence 30
1. Acetyl-CoA <=> Acetyl phosphate. Acetyl-CoA + Orthophosphate <=> CoA + Acetyl phosphate (R00230, EC 2.3.1.8). Catalysed by phosphate acetyltransferase: pta (JSY13_09990).
2. Acetyl phosphate <=> Acetate. ATP + Acetate <=> ADP + Acetyl phosphate (R00315, EC 2.7.2.1). Catalysed by acetate kinase: JSY13_09985.

Reaction sequence 31
1. L-Proline <=> (S)-1-Pyrroline-5-carboxylate. L-Proline + Quinone <=> (S)-1-Pyrroline-5-carboxylate + Hydroquinone (R01253, EC 1.5.5.2). Catalysed by RHH-type transcriptional regulator, proline utilization regulon repressor / proline dehydrogenase / delta 1-pyrroline-5-carboxylate dehydrogenase: JSY13_11055, JSY13_11125.
2. (S)-1-Pyrroline-5-carboxylate <=> L-Glutamate 5-semialdehyde. L-Glutamate 5-semialdehyde <=> (S)-1-Pyrroline-5-carboxylate + H2O (R03314). Non-enzymatic.
3. L-Glutamate 5-semialdehyde <=> L-Glutamate. L-Glutamate 5-semialdehyde + NADP+ + H2O <=> L-Glutamate + NADPH + H+ (R13148, EC 1.2.1.88). Catalysed by RHH-type transcriptional regulator, proline utilization regulon repressor / proline dehydrogenase / delta 1-pyrroline-5-carboxylate dehydrogenase: JSY13_11055, JSY13_11125.

Reaction sequence 32 (genes listed for only part of it)
1. Palmitoyl-CoA <=> trans-Hexadec-2-enoyl-CoA. Palmitoyl-CoA + FAD <=> trans-Hexadec-2-enoyl-CoA + FADH2 (R01279, EC 1.3.3.6, 1.3.8.7). Catalysed by acyl-CoA oxidase: JSY13_01115; acyl-CoA dehydrogenase: JSY13_01040.
2. trans-Hexadec-2-enoyl-CoA <=> (S)-3-Hydroxyhexadecanoyl-CoA. (S)-3-Hydroxyhexadecanoyl-CoA <=> trans-Hexadec-2-enoyl-CoA + H2O (R04738, EC 4.2.1.17). Catalysed by enoyl-CoA hydratase: JSY13_11185.
3. (S)-3-Hydroxyhexadecanoyl-CoA <=> 3-Oxopalmitoyl-CoA. Reaction R04737. No gene is listed for this step.
4. 3-Oxopalmitoyl-CoA <=> Tetradecanoyl-CoA + Acetyl-CoA. Tetradecanoyl-CoA + Acetyl-CoA <=> CoA + 3-Oxopalmitoyl-CoA (R03991, EC 2.3.1.16). Catalysed by acetyl-CoA acyltransferase: JSY13_06225, JSY13_11210.
5. Tetradecanoyl-CoA <=> trans-Tetradec-2-enoyl-CoA. Tetradecanoyl-CoA + FAD <=> trans-Tetradec-2-enoyl-CoA + FADH2 (R03990, EC 1.3.3.6, 1.3.8.7). Catalysed by acyl-CoA oxidase: JSY13_01115; acyl-CoA dehydrogenase: JSY13_01040.
6. trans-Tetradec-2-enoyl-CoA <=> (S)-3-Hydroxytetradecanoyl-CoA. (S)-3-Hydroxytetradecanoyl-CoA <=> trans-Tetradec-2-enoyl-CoA + H2O (R04740, EC 4.2.1.17). Catalysed by enoyl-CoA hydratase: JSY13_11185.
7. (S)-3-Hydroxytetradecanoyl-CoA <=> 3-Oxotetradecanoyl-CoA. Reaction R04739. No gene is listed for this step.
8. 3-Oxotetradecanoyl-CoA <=> Lauroyl-CoA + Acetyl-CoA. Lauroyl-CoA + Acetyl-CoA <=> CoA + 3-Oxotetradecanoyl-CoA (R03858, EC 2.3.1.16). Catalysed by acetyl-CoA acyltransferase: JSY13_06225, JSY13_11210.
9. Lauroyl-CoA <=> 2-trans-Dodecenoyl-CoA. Lauroyl-CoA + FAD <=> 2-trans-Dodecenoyl-CoA + FADH2 (R03857, EC 1.3.3.6, 1.3.8.7). Catalysed by acyl-CoA oxidase: JSY13_01115; acyl-CoA dehydrogenase: JSY13_01040.
10. 2-trans-Dodecenoyl-CoA <=> (S)-3-Hydroxydodecanoyl-CoA. (S)-3-Hydroxydodecanoyl-CoA <=> 2-trans-Dodecenoyl-CoA + H2O (R04170, EC 4.2.1.17). Catalysed by enoyl-CoA hydratase: JSY13_11185.
11. (S)-3-Hydroxydodecanoyl-CoA <=> 3-Oxododecanoyl-CoA. Reaction R04741. No gene is listed for this step.
12. 3-Oxododecanoyl-CoA <=> Decanoyl-CoA + Acetyl-CoA. Decanoyl-CoA + Acetyl-CoA <=> CoA + 3-Oxododecanoyl-CoA (R04742, EC 2.3.1.16). Catalysed by acetyl-CoA acyltransferase: JSY13_06225, JSY13_11210.
13. Decanoyl-CoA <=> trans-Dec-2-enoyl-CoA. Decanoyl-CoA + FAD <=> trans-Dec-2-enoyl-CoA + FADH2 (R04754, EC 1.3.3.6, 1.3.8.7). Catalysed by acyl-CoA oxidase: JSY13_01115; acyl-CoA dehydrogenase: JSY13_01040.
14. trans-Dec-2-enoyl-CoA <=> (S)-Hydroxydecanoyl-CoA. (S)-Hydroxydecanoyl-CoA <=> trans-Dec-2-enoyl-CoA + H2O (R04744, EC 4.2.1.17). Catalysed by enoyl-CoA hydratase: JSY13_11185.
15. (S)-Hydroxydecanoyl-CoA <=> 3-Oxodecanoyl-CoA. Reaction R04743. No gene is listed for this step.
16. 3-Oxodecanoyl-CoA <=> Octanoyl-CoA + Acetyl-CoA. Octanoyl-CoA + Acetyl-CoA <=> CoA + 3-Oxodecanoyl-CoA (R03778, EC 2.3.1.16). Catalysed by acetyl-CoA acyltransferase: JSY13_06225, JSY13_11210.
17. Octanoyl-CoA <=> trans-Oct-2-enoyl-CoA. Octanoyl-CoA + FAD <=> trans-Oct-2-enoyl-CoA + FADH2 (R03777, EC 1.3.3.6, 1.3.8.7). Catalysed by acyl-CoA oxidase: JSY13_01115; acyl-CoA dehydrogenase: JSY13_01040.
18. trans-Oct-2-enoyl-CoA <=> (S)-3-Hydroxyoctanoyl-CoA. (S)-3-Hydroxyoctanoyl-CoA <=> trans-Oct-2-enoyl-CoA + H2O (R04746, EC 4.2.1.17). Catalysed by enoyl-CoA hydratase: JSY13_11185.
19. (S)-3-Hydroxyoctanoyl-CoA <=> 3-Oxooctanoyl-CoA. Reaction R04745. No gene is listed for this step.
20. 3-Oxooctanoyl-CoA <=> Hexanoyl-CoA + Acetyl-CoA. Hexanoyl-CoA + Acetyl-CoA <=> CoA + 3-Oxooctanoyl-CoA (R04747, EC 2.3.1.16). Catalysed by acetyl-CoA acyltransferase: JSY13_06225, JSY13_11210.
21. Hexanoyl-CoA <=> trans-Hex-2-enoyl-CoA. Hexanoyl-CoA + FAD <=> trans-Hex-2-enoyl-CoA + FADH2 (R04751, EC 1.3.3.6, 1.3.8.7). Catalysed by acyl-CoA oxidase: JSY13_01115; acyl-CoA dehydrogenase: JSY13_01040.
22. trans-Hex-2-enoyl-CoA <=> (S)-Hydroxyhexanoyl-CoA. (S)-Hydroxyhexanoyl-CoA <=> trans-Hex-2-enoyl-CoA + H2O (R04749, EC 4.2.1.17). Catalysed by enoyl-CoA hydratase: JSY13_11185.
23. (S)-Hydroxyhexanoyl-CoA <=> 3-Oxohexanoyl-CoA. Reaction R04748. No gene is listed for this step.
24. 3-Oxohexanoyl-CoA <=> Butanoyl-CoA + Acetyl-CoA. Acetyl-CoA + Butanoyl-CoA <=> CoA + 3-Oxohexanoyl-CoA (R01177, EC 2.3.1.16, 2.3.1.9). Catalysed by acetyl-CoA C-acetyltransferase: JSY13_05140; acetyl-CoA acyltransferase: JSY13_06225, JSY13_11210.
25. Butanoyl-CoA <=> Crotonoyl-CoA. Butanoyl-CoA + FAD <=> FADH2 + Crotonoyl-CoA (R01175, EC 1.3.3.6, 1.3.8.7). Catalysed by acyl-CoA oxidase: JSY13_01115; acyl-CoA dehydrogenase: JSY13_01040.
26. Crotonoyl-CoA <=> (S)-3-Hydroxybutanoyl-CoA. (S)-3-Hydroxybutanoyl-CoA <=> Crotonoyl-CoA + H2O (R03026, EC 4.2.1.17). Catalysed by enoyl-CoA hydratase: JSY13_11185.
27. (S)-3-Hydroxybutanoyl-CoA <=> Acetoacetyl-CoA. Reaction R01975. No gene is listed for this step.
28. Acetoacetyl-CoA <=> Acetyl-CoA. 2 Acetyl-CoA <=> CoA + Acetoacetyl-CoA (R00238, EC 2.3.1.16, 2.3.1.9). Catalysed by acetyl-CoA C-acetyltransferase: JSY13_05140; acetyl-CoA acyltransferase: JSY13_06225, JSY13_11210.

Reaction sequence 33 (genes listed for only part of it)
1. GTP <=> Formamidopyrimidine nucleoside triphosphate. GTP + H2O <=> Formamidopyrimidine nucleoside triphosphate (R00428, EC 3.5.4.16). Catalysed by GTP cyclohydrolase IA: JSY13_01380, JSY13_01620.
2. Formamidopyrimidine nucleoside triphosphate <=> 2,5-Diaminopyrimidine nucleoside triphosphate. Formamidopyrimidine nucleoside triphosphate + H2O <=> 2,5-Diaminopyrimidine nucleoside triphosphate + Formate (R05046, EC 3.5.4.16). Catalysed by GTP cyclohydrolase IA: JSY13_01380, JSY13_01620.
3. 2,5-Diaminopyrimidine nucleoside triphosphate <=> 2,5-Diamino-6-(5'-triphosphoryl-3',4'-trihydroxy-2'-oxopentyl)-amino-4-oxopyrimidine (R05048, EC 3.5.4.16). Catalysed by GTP cyclohydrolase IA: JSY13_01380, JSY13_01620.
4. 2,5-Diamino-6-(5'-triphosphoryl-3',4'-trihydroxy-2'-oxopentyl)-amino-4-oxopyrimidine <=> 7,8-Dihydroneopterin 3'-triphosphate. 7,8-Dihydroneopterin 3'-triphosphate + H2O <=> 2,5-Diamino-6-(5'-triphosphoryl-3',4'-trihydroxy-2'-oxopentyl)-amino-4-oxopyrimidine (R04639, EC 3.5.4.16). Catalysed by GTP cyclohydrolase IA: JSY13_01380, JSY13_01620.
5. 7,8-Dihydroneopterin 3'-triphosphate <=> Dihydroneopterin phosphate. Reaction R04638. No gene is listed for this step.
6. Dihydroneopterin phosphate <=> 7,8-Dihydroneopterin. Reaction R04621. No gene is listed for this step.
7. 7,8-Dihydroneopterin <=> 6-(Hydroxymethyl)-7,8-dihydropterin. 7,8-Dihydroneopterin <=> Glycolaldehyde + 6-(Hydroxymethyl)-7,8-dihydropterin (R03504, EC 4.1.2.25). Catalysed by 7,8-dihydroneopterin aldolase/epimerase/oxygenase: folB (JSY13_01390).
8. 6-(Hydroxymethyl)-7,8-dihydropterin <=> 6-Hydroxymethyl-7,8-dihydropterin diphosphate. ATP + 6-(Hydroxymethyl)-7,8-dihydropterin <=> AMP + 6-Hydroxymethyl-7,8-dihydropterin diphosphate (R03503, EC 2.7.6.3). Catalysed by 2-amino-4-hydroxy-6-hydroxymethyldihydropteridine diphosphokinase: folK (JSY13_01395).
9. From the product of step 7: 6-(Hydroxymethyl)-7,8-dihydropterin <=> Dihydropteroate. 6-(Hydroxymethyl)-7,8-dihydropterin + 4-Aminobenzoate <=> Dihydropteroate + H2O (R03066, EC 2.5.1.15). Catalysed by dihydropteroate synthase: folP (JSY13_01385), folP (JSY13_01630).
10. From the product of step 8: 6-Hydroxymethyl-7,8-dihydropterin diphosphate <=> Dihydropteroate. 6-Hydroxymethyl-7,8-dihydropterin diphosphate + 4-Aminobenzoate <=> Diphosphate + Dihydropteroate (R03067, EC 2.5.1.15). Catalysed by dihydropteroate synthase: folP.
11. Dihydropteroate <=> Dihydrofolate. ATP + Dihydropteroate + L-Glutamate <=> ADP + Orthophosphate + Dihydrofolate (R02237, EC 6.3.2.12, 6.3.2.17). Catalysed by dihydrofolate synthase / folylpolyglutamate synthase: JSY13_07450.
12. Dihydrofolate <=> Tetrahydrofolate. Tetrahydrofolate + NAD+ <=> Dihydrofolate + NADH + H+ (R00936, EC 1.5.1.3). Catalysed by dihydrofolate reductase: JSY13_04900. Alternatively: Tetrahydrofolate + NADP+ <=> Dihydrofolate + NADPH + H+ (R00939, EC 1.5.1.3). Catalysed by dihydrofolate reductase: JSY13_04900.

Reaction sequence 34 (genes listed for only part of it)
1. L-Aspartate <=> 4-Phospho-L-aspartate. ATP + L-Aspartate <=> ADP + 4-Phospho-L-aspartate (R00480, EC 2.7.2.4). Catalysed by aspartate kinase: JSY13_09955.
2. 4-Phospho-L-aspartate <=> L-Aspartate 4-semialdehyde. Reaction R02291. No gene is listed for this step.
3. L-Aspartate 4-semialdehyde <=> (2S,4S)-4-Hydroxy-2,3,4,5-tetrahydrodipicolinate. L-Aspartate 4-semialdehyde + Pyruvate <=> (2S,4S)-4-Hydroxy-2,3,4,5-tetrahydrodipicolinate + H2O (R10147, EC 4.3.3.7). Catalysed by 4-hydroxy-tetrahydrodipicolinate synthase: dapA (JSY13_04915), JSY13_11785.
4. (2S,4S)-4-Hydroxy-2,3,4,5-tetrahydrodipicolinate <=> 2,3,4,5-Tetrahydrodipicolinate. 2,3,4,5-Tetrahydrodipicolinate + NAD+ + H2O <=> (2S,4S)-4-Hydroxy-2,3,4,5-tetrahydrodipicolinate + NADH + H+ (R04198, EC 1.17.1.8). Catalysed by 4-hydroxy-tetrahydrodipicolinate reductase: dapB (JSY13_04870). Alternatively: 2,3,4,5-Tetrahydrodipicolinate + NADP+ + H2O <=> (2S,4S)-4-Hydroxy-2,3,4,5-tetrahydrodipicolinate + NADPH + H+ (R04199, EC 1.17.1.8). Catalysed by 4-hydroxy-tetrahydrodipicolinate reductase: dapB.
5. 2,3,4,5-Tetrahydrodipicolinate <=> N-Succinyl-2-L-amino-6-oxoheptanedioate. Succinyl-CoA + 2,3,4,5-Tetrahydrodipicolinate + H2O <=> CoA + N-Succinyl-2-L-amino-6-oxoheptanedioate (R04365, EC 2.3.1.117). Catalysed by 2,3,4,5-tetrahydropyridine-2,6-dicarboxylate N-succinyltransferase: dapD (JSY13_03600).
6. N-Succinyl-2-L-amino-6-oxoheptanedioate <=> N-Succinyl-LL-2,6-diaminoheptanedioate. N-Succinyl-LL-2,6-diaminoheptanedioate + 2-Oxoglutarate <=> N-Succinyl-2-L-amino-6-oxoheptanedioate + L-Glutamate (R04475, EC 2.6.1.17). Catalysed by acetylornithine/N-succinyldiaminopimelate aminotransferase: JSY13_08370; N-succinyldiaminopimelate aminotransferase: JSY13_03775.
7. N-Succinyl-LL-2,6-diaminoheptanedioate <=> LL-2,6-Diaminoheptanedioate. N-Succinyl-LL-2,6-diaminoheptanedioate + H2O <=> Succinate + LL-2,6-Diaminoheptanedioate (R02734, EC 3.5.1.18). Catalysed by succinyl-diaminopimelate desuccinylase: JSY13_03605.
8. LL-2,6-Diaminoheptanedioate <=> meso-2,6-Diaminoheptanedioate (R02735, EC 5.1.1.7). Catalysed by diaminopimelate epimerase: JSY13_04975.
9. meso-2,6-Diaminoheptanedioate <=> L-Lysine. meso-2,6-Diaminoheptanedioate <=> L-Lysine + CO2 (R00451, EC 4.1.1.20). Catalysed by diaminopimelate decarboxylase: lysA (JSY13_01055), lysA (JSY13_04415).

Reaction sequence 35 (genes listed for only part of it)
1. L-Glutamate <=> L-Glutamyl-tRNA(Glu). tRNA(Glu) + L-Glutamate + ATP <=> L-Glutamyl-tRNA(Glu) + Diphosphate + AMP (R05578, EC 6.1.1.17). Catalysed by glutamyl-tRNA synthetase: JSY13_05270.
2. L-Glutamyl-tRNA(Glu) <=> (S)-4-Amino-5-oxopentanoate. L-Glutamyl-tRNA(Glu) + NADPH + H+ <=> (S)-4-Amino-5-oxopentanoate + tRNA(Glu) + NADP+ (R04109, EC 1.2.1.70). Catalysed by glutamyl-tRNA reductase: JSY13_11560.
3. (S)-4-Amino-5-oxopentanoate <=> 5-Aminolevulinate. 5-Aminolevulinate <=> (S)-4-Amino-5-oxopentanoate (R02272, EC 5.4.3.8). Catalysed by glutamate-1-semialdehyde 2,1-aminomutase: JSY13_11510.
4. 5-Aminolevulinate <=> Porphobilinogen. 2 5-Aminolevulinate <=> Porphobilinogen + 2 H2O (R00036, EC 4.2.1.24). Catalysed by porphobilinogen synthase: hemB (JSY13_11515).
5. Porphobilinogen <=> Hydroxymethylbilane. 4 Porphobilinogen + H2O <=> Hydroxymethylbilane + 4 Ammonia (R00084, EC 2.5.1.61). Catalysed by hydroxymethylbilane synthase: hemC (JSY13_11525).
6. Hydroxymethylbilane <=> Uroporphyrinogen III. Hydroxymethylbilane <=> Uroporphyrinogen III + H2O (R03165, EC 4.2.1.75). Catalysed by uroporphyrinogen-III synthase: JSY13_11520.
7. Uroporphyrinogen III <=> Coproporphyrinogen III. Uroporphyrinogen III <=> Coproporphyrinogen III + 4 CO2 (R03197, EC 4.1.1.37). Catalysed by uroporphyrinogen decarboxylase: hemE (JSY13_11555).
8. Coproporphyrinogen III <=> Protoporphyrinogen IX. Reaction R03220 or R06895. No gene is listed for this step.
9. Protoporphyrinogen IX <=> Protoporphyrin. Protoporphyrinogen IX + 3 Oxygen <=> Protoporphyrin + 3 Hydrogen peroxide (R03222, EC 1.3.3.4). Catalysed by protoporphyrinogen/coproporphyrinogen III oxidase: JSY13_11550.
10. Protoporphyrin <=> Heme. Protoporphyrin + Fe2+ <=> Heme + 2 H+ (R00310, EC 4.98.1.1). Catalysed by protoporphyrin/coproporphyrin ferrochelatase: JSY13_05905.

Reaction sequence 36 (genes listed for only part of it)
1. Acetyl-CoA <=> Pyruvate. Reaction R01196 or R10866. No gene is listed for this step.
2. Pyruvate <=> Phosphoenolpyruvate. Reaction R00199 or R00206. No gene is listed for this step.
3. Phosphoenolpyruvate <=> Oxaloacetate. Orthophosphate + Oxaloacetate <=> H2O + Phosphoenolpyruvate + CO2 (R00345, EC 4.1.1.31). Catalysed by phosphoenolpyruvate carboxylase: JSY13_03065.
- Alternative to steps 2-3: Pyruvate <=> Oxaloacetate. ATP + Pyruvate + HCO3- <=> ADP + Orthophosphate + Oxaloacetate (R00344, EC 6.4.1.1). Catalysed by pyruvate carboxylase: JSY13_07955.
4. Oxaloacetate <=> (S)-Malate. Reaction R00342 (JSY13_01245), as in step 10 of reaction sequence 1.
5. (S)-Malate <=> Fumarate. Reaction R01082 (JSY13_03265), as in step 9 of reaction sequence 1.
6. Fumarate <=> Succinate. Reaction R02164 (JSY13_08765, JSY13_08770, sdhC, JSY13_08760), as in step 8 of reaction sequence 1.
7. Succinate <=> Succinyl-CoA. Reaction R00405 (sucD, sucC), as in step 7 of reaction sequence 1.
8. Succinyl-CoA <=> 2-Oxoglutarate. Reaction R01197. No gene is listed for this step.
9. 2-Oxoglutarate <=> Isocitrate. Reaction R00267 (JSY13_02590), as in step 3 of reaction sequence 1.
10. Isocitrate <=> cis-Aconitate. Reaction R01900 (JSY13_06205), as in step 2 of reaction sequence 1.
11. cis-Aconitate <=> Citrate. Reaction R01325 (JSY13_06205), as in step 2 of reaction sequence 1.
12. Citrate <=> (3S)-Citryl-CoA. Reaction R01322. No gene is listed for this step.
13. (3S)-Citryl-CoA <=> Oxaloacetate + Acetyl-CoA. Reaction R00354. No gene is listed for this step.

Reaction sequence 37 (genes listed for only part of it)
1. GTP <=> 2,5-Diamino-6-(5-phospho-D-ribosylamino)pyrimidin-4(3H)-one. GTP + 4 H2O <=> Formate + 2,5-Diamino-6-(5-phospho-D-ribosylamino)pyrimidin-4(3H)-one + 2 Orthophosphate (R00425, EC 3.5.4.25). Catalysed by 3,4-dihydroxy 2-butanone 4-phosphate synthase / GTP cyclohydrolase II: ribA (JSY13_03020).
2. 2,5-Diamino-6-(5-phospho-D-ribosylamino)pyrimidin-4(3H)-one <=> 5-Amino-6-(5'-phosphoribosylamino)uracil. 2,5-Diamino-6-(5-phospho-D-ribosylamino)pyrimidin-4(3H)-one + H2O <=> 5-Amino-6-(5'-phosphoribosylamino)uracil + Ammonia (R03459, EC 3.5.4.26). Catalysed by diaminohydroxyphosphoribosylaminopyrimidine deaminase / 5-amino-6-(5-phosphoribosylamino)uracil reductase: ribD (JSY13_03030).
3. 5-Amino-6-(5'-phosphoribosylamino)uracil <=> 5-Amino-6-(5'-phospho-D-ribitylamino)uracil. 5-Amino-6-(5'-phospho-D-ribitylamino)uracil + NADP+ <=> 5-Amino-6-(5'-phosphoribosylamino)uracil + NADPH + H+ (R03458, EC 1.1.1.193). Catalysed by diaminohydroxyphosphoribosylaminopyrimidine deaminase / 5-amino-6-(5-phosphoribosylamino)uracil reductase: ribD.
4. 5-Amino-6-(5'-phospho-D-ribitylamino)uracil <=> 5-Amino-6-(1-D-ribitylamino)uracil. Reaction R07280. No gene is listed for this step.
5. New starting compound: D-Ribulose 5-phosphate <=> L-3,4-Dihydroxybutan-2-one 4-phosphate. D-Ribulose 5-phosphate <=> L-3,4-Dihydroxybutan-2-one 4-phosphate + Formate (R07281, EC 4.1.99.12). Catalysed by 3,4-dihydroxy 2-butanone 4-phosphate synthase / GTP cyclohydrolase II: ribA.
6. 5-Amino-6-(1-D-ribitylamino)uracil + L-3,4-Dihydroxybutan-2-one 4-phosphate <=> 6,7-Dimethyl-8-(D-ribityl)lumazine. 5-Amino-6-(1-D-ribitylamino)uracil + L-3,4-Dihydroxybutan-2-one 4-phosphate <=> 6,7-Dimethyl-8-(D-ribityl)lumazine + 2 H2O + Orthophosphate (R04457, EC 2.5.1.78). Catalysed by 6,7-dimethyl-8-ribityllumazine synthase: JSY13_03015.
7. 6,7-Dimethyl-8-(D-ribityl)lumazine <=> Riboflavin. 2 6,7-Dimethyl-8-(D-ribityl)lumazine <=> Riboflavin + 5-Amino-6-(1-D-ribitylamino)uracil (R00066, EC 2.5.1.9). Catalysed by riboflavin synthase: JSY13_03025.
8. Riboflavin <=> FMN. ATP + Riboflavin <=> ADP + FMN (R00549, EC 2.7.1.26). Catalysed by riboflavin kinase / FMN adenylyltransferase: JSY13_04680.
9. FMN <=> FAD. ATP + FMN <=> Diphosphate + FAD (R00161, EC 2.7.7.2). Catalysed by riboflavin kinase / FMN adenylyltransferase: JSY13_04680.

Reaction sequence 38 (genes listed for only part of it)
1. L-Aspartate <=> 4-Phospho-L-aspartate. Reaction R00480 (JSY13_09955), as in step 1 of reaction sequence 34.
2. 4-Phospho-L-aspartate <=> L-Aspartate 4-semialdehyde. Reaction R02291. No gene is listed for this step.
3. L-Aspartate 4-semialdehyde <=> L-Homoserine. L-Homoserine + NAD+ <=> L-Aspartate 4-semialdehyde + NADH + H+ (R01773, EC 1.1.1.3). Catalysed by homoserine dehydrogenase: JSY13_04420. Alternatively: L-Homoserine + NADP+ <=> L-Aspartate 4-semialdehyde + NADPH + H+ (R01775, EC 1.1.1.3). Catalysed by homoserine dehydrogenase: JSY13_04420.
4. L-Homoserine <=> O-Succinyl-L-homoserine. Succinyl-CoA + L-Homoserine <=> CoA + O-Succinyl-L-homoserine (R01777, EC 2.3.1.46). Catalysed by homoserine O-acetyltransferase/O-succinyltransferase: JSY13_04245.
5. O-Succinyl-L-homoserine <=> L-Cystathionine. O-Succinyl-L-homoserine + L-Cysteine <=> L-Cystathionine + Succinate (R03260, EC 2.5.1.48). Catalysed by cystathionine gamma-synthase: JSY13_10045.

The pathway described above: Metabolic pathways - Microbacterium neungamense
KEGG pathway mnf01100
